De Novo Triacylglycerol Biosynthesis TG(8:0/i-14:0/i-20:0) (SMP0037600, PW038503)

Organism: Homo sapiens
Category: Metabolic

Reactions and transport
1. NADH + Dihydroxyacetone phosphate + Hydrogen Ion => NAD + Glycerol 3-phosphate; enzyme: Glycerol-3-phosphate dehydrogenase [NAD(+)], cytoplasmic (GPD1)
2. Octanoyl-CoA + Glycerol 3-phosphate => Coenzyme A + LPA(8:0/0:0); enzyme: Glycerol-3-phosphate acyltransferase 1, mitochondrial (GPAM)
3. LPA(8:0/0:0) + Isotetradecanoyl-CoA => Coenzyme A + PA(8:0/i-14:0); enzyme: 1-acyl-sn-glycerol-3-phosphate acyltransferase alpha (AGPAT1)
4. Water + PA(8:0/i-14:0) => DG(8:0/i-14:0/0:0) + Phosphate; enzyme: Phosphatidate phosphatase LPIN1 (LPIN1)
5. DG(8:0/i-14:0/0:0) + Isoeicosanoyl-CoA => TG(8:0/i-14:0/i-20:0) + Coenzyme A; enzyme: Diacylglycerol O-acyltransferase 1 (DGAT1)

Linked pathways
Glycolysis via Dihydroxyacetone phosphate

Proteins
Glycerol-3-phosphate acyltransferase 1, mitochondrial (GPAM, Q9HCL2); Glycerol-3-phosphate dehydrogenase [NAD(+)], cytoplasmic (GPD1, P21695); 1-acyl-sn-glycerol-3-phosphate acyltransferase alpha (AGPAT1, Q99943); Diacylglycerol O-acyltransferase 1 (DGAT1, O75907); Phosphatidate phosphatase LPIN1 (LPIN1, Q14693)

Metabolites
Coenzyme A; DG(8:0/i-14:0/0:0); Dihydroxyacetone phosphate; Glycerol 3-phosphate; Hydrogen Ion; Isoeicosanoyl-CoA; Isotetradecanoyl-CoA; LPA(8:0/0:0); NAD; NADH; Octanoyl-CoA; PA(8:0/i-14:0); Phosphate; TG(8:0/i-14:0/i-20:0); Water

Description
A triglyceride (TG, triacylglycerol, TAG, or triacylglyceride) is an ester derived from glycerol and three fatty acids. Triglycerides are the main constituents of body fat in humans and other animals, as well as vegetable fat. They are also present in the blood to enable the bidirectional transference of adipose fat and blood glucose from the liver, and are a major component of human skin oils. (Wikipedia) De novo biosynthesis of triglycerides is also known as the phosphatidic acid pathway, and it is mainly associated with the liver and adipose tissue. All membrane-localized enzymes are coloured dark green in the image. First, dihydroxyacetone phosphate (or glycerone phosphate) from glycolysis is used by the cytosolic enzyme glycerol-3-phosphate dehydrogenase [NAD(+)] to synthesize sn-glycerol 3-phosphate. Second, the mitochondrial outer membrane enzyme glycerol-3-phosphate acyltransferase esterifies an acyl-group to the sn-1 position of sn-glycerol 3-phosphate to form 1-acyl-sn-glycerol 3-phosphate (lysophosphatidic acid or LPA). The next three steps are localized to the endoplasmic reticulum membrane. The enzyme 1-acyl-sn-glycerol-3-phosphate acyltransferase converts LPA into phosphatidic acid (1,2-diacyl-sn-glycerol 3-phosphate) by esterifying an acyl-group to the sn-2 position of the glycerol backbone. Next, magnesium-dependent phosphatidate phosphatase catalyzes the conversion of phosphatidic acid into diacylglycerol. Last, the enzyme diacylglycerol O-acyltransferase synthesizes triacylglycerol from diacylglycerol and a fatty acyl-CoA.

References
PMID 18238778, PMID 21873652, PMID 16214399, PMID 8944226, PMID 24549054, PMID 7772607, PMID 14702039, PMID 17974005